818.1357 (emmamglass/ProbioticsAndWomensHealth): Ubiquinone and other terpenoid-quinone biosynthesis
Organism: Bacteroides thetaiotaomicron
20 reactions and 26 genes.
The model file names no subsystems; reactions are grouped by the subsystem or pathway that their identifiers have in BiGG, VMH, KEGG or MetaCyc, so a group may be only a fragment of its pathway.
The model names genes by KEGG entries, such as pfu:PF0522. These are probably homologs, not this organism's own genes.

reaction | equation | compartment | EC | gene rule | PMID
Tyrosine Transaminase | L-Tyrosine + 2-Oxoglutarate <=> p-hydroxyphenylpyruvate + L-Glutamate | cytosol | 2.6.1.1, 2.6.1.5, 2.6.1.57 | pfu:PF0522 or bth:BT_2415 or bth:BT_1476 or metf:CFE53_03530 or csep:CP523_02785 or bth:BT_0202 | -
R05614 | 2-Octaprenyl-3-methyl-5-hydroxy-6-methoxy-1,4-benzoquinone + S-Adenosyl-L-methionine <=> Ubiquinone-8 + S-Adenosyl-homocysteine + 3 H+ | cytosol | 2.1.1.64 | bsa:Bacsa_2126 or bdo:EL88_11050 or samy:DB32_003931 | -
S-Adenosyl-L-Methionine:3-(All-Trans-Octaprenyl)Benzene-1,2-Diol 2-O-Methyltransferase | 2-Octaprenyl-6-hydroxyphenol + S-Adenosyl-L-methionine <=> 2-Octaprenyl-6-methoxyphenol + S-Adenosyl-homocysteine + H+ | cytosol | 2.1.1.222 | bsa:Bacsa_2126 or bdo:EL88_11050 or samy:DB32_003931 | -
S-Adenosyl-L-Methionine:3-Polyprenylcatechol 1-O-Methyltransferase; | 3-Polyprenylcatechol + S-Adenosyl-L-methionine <=> 2-Polyprenyl-6-methoxyphenol + S-Adenosyl-homocysteine + H+ | cytosol | 2.1.1.-, 2.1.1.222 | bsa:Bacsa_2126 or bdo:EL88_11050 or samy:DB32_003931 | -
R08781 | 2-Polyprenyl-3-methyl-5-hydroxy-6-methoxy-1,4-benzoquinone + S-Adenosyl-L-methionine <=> Q + S-Adenosyl-homocysteine | cytosol | 2.1.1.114, 2.1.1.64 | bsa:Bacsa_2126 or bdo:EL88_11050 or samy:DB32_003931 | -
R08774 | 2-Polyprenyl-6-methoxy-1,4-benzoquinone + S-Adenosyl-L-methionine <=> 2-Polyprenyl-3-methyl-6-methoxy-1,4-benzoquinone + S-Adenosyl-homocysteine + H+ | cytosol | 2.1.1.201 | fbu:UJ101_01854 or bth:BT_4216 or capn:CBG49_08035 | -
S-Adenosyl-L-Methione:Demethylmenaquinone Methyltransferase | 2dmmq7 + S-Adenosyl-L-methionine <=> S-Adenosyl-homocysteine + H+ + mql7 | cytosol | 2.1.1.163 | fbu:UJ101_01854 or bth:BT_4216 or capn:CBG49_08035 | -
S-adenosyl-L-methione:demethylmenaquinol methyltransferase | Demethylmenaquinol + S-Adenosyl-L-methionine <=> S-Adenosyl-homocysteine + H+ + Menaquinol | cytosol | 2.1.1.163 | fbu:UJ101_01854 or bth:BT_4216 or capn:CBG49_08035 | -
Nadh:Menaquinone Oxidoreductase | mql7 + NADH + H+ <=> Menaquinol + NAD | cytosol | 1.6.5.2 | dat:HRM2_16600 or bbp:BBPR_1114 | -
rxn03397_c | 2-Octaprenyl-6-methoxy-1,4-benzoquinone + S-Adenosyl-L-methionine => 2-Octaprenyl-3-methyl-6-methoxy-1,4-benzoquinone + S-Adenosyl-homocysteine + H+ | cytosol | 2.1.1.201 | fbu:UJ101_01854 or bth:BT_4216 or capn:CBG49_08035 | -
chorismate pyruvate-lyase (4-hydroxybenzoate-forming) | Chorismate => 4-Hydroxybenzoate + Pyruvate | cytosol | 4.1.3.40 | bis:DXK01_020535 or tmb:Thimo_0664 | -
(1R,6R)-6-hydroxy-2-succinylcyclohexa-2,4-diene-1-carboxylate hydrolyase (2-succinylbenzoate-forming) | SHCHC => Succinylbenzoate + H2O | cytosol | 4.2.1.113 | pfus:ADJ77_01170 | -
O-Succinylbenzoate:CoA ligase (AMP-forming) | Succinylbenzoate + ATP + CoA => Succinylbenzoyl-CoA + PPi + AMP + H+ | cytosol | 6.2.1.26 | btho:Btheta7330_03283 | -
Naphthoate Synthase | Succinylbenzoyl-CoA + H+ <=> 1,4-Dihydroxy-2-naphthoyl-CoA + H2O | cytosol | 4.1.3.36 | bth:BT_4702 | -
1,4-dihydroxy-2-naphthoyl-CoA hydrolase | H2O + 1,4-Dihydroxy-2-naphthoyl-CoA => CoA + H+ + 1-4-Dihydroxy-2-naphthoate | cytosol | 3.1.2.28 | pet:PEIBARAKI_6760 | -
rxn04673 | 1-4-Dihydroxy-2-naphthoate + Phytyl diphosphate => Demethylphylloquinone + CO2 + PPi + 2 H+ | cytosol | 2.5.1.- | btho:Btheta7330_01033 | -
rxn04674 | Demethylphylloquinone + S-Adenosyl-L-methionine => Vitamin K1 + S-Adenosyl-homocysteine + H+ | cytosol | 2.1.1.163 | fbu:UJ101_01854 or bth:BT_4216 or capn:CBG49_08035 | -
4-Hydroxybenzoyl-CoA hydrolase | 4-Hydroxybenzoyl-CoA + H2O => CoA + H+ + 4-Hydroxybenzoate | cytosol | 3.1.2.23 | maq:Maqu_1703 or vap:Vapar_1512 | -
Menf | Chorismate <=> Isochorismate | cytosol | 5.4.4.2, 5.4.99.6 | bth:BT_4700 | -
Sephchc Synthase | 2-Oxoglutarate + H+ + Isochorismate => 2-Succinyl-5-enolpyruvyl-6-hydroxy-3-cyclohexene-1-carboxylate + CO2 | cytosol | 2.2.1.9 | tpi:TREPR_2540 or bth:BT_4701 | -

Genes: dat:HRM2_16600, bbp:BBPR_1114, pfu:PF0522, bth:BT_2415, bth:BT_1476, metf:CFE53_03530, csep:CP523_02785, bth:BT_0202, bsa:Bacsa_2126, bdo:EL88_11050, samy:DB32_003931, fbu:UJ101_01854, bth:BT_4216, capn:CBG49_08035, bis:DXK01_020535, tmb:Thimo_0664, pfus:ADJ77_01170, btho:Btheta7330_01033, bth:BT_4702, maq:Maqu_1703, vap:Vapar_1512, bth:BT_4700, tpi:TREPR_2540, bth:BT_4701, btho:Btheta7330_03283, pet:PEIBARAKI_6760